Gut microbiome atlas model msp_0946: Nitrogen metabolism
Organism: Collinsella intestinalis (metagenomic species pangenome msp_0946)
3 reactions.
The model file names no subsystems; reactions are grouped by the subsystem or pathway that their identifiers have in BiGG, VMH, KEGG or MetaCyc, so a group may be only a fragment of its pathway.

1. Ammonia:(acceptor) oxidoreductase (rxn00109), EC 1.7.1.10, 1.7.99.1
   NADH + 2 H+ + Hydroxylamine => H2O + NAD + NH3  (cytosol)

2. ATP:carbamate phosphotransferase (rxn01016), EC 2.7.2.2
   ADP + Carbamoylphosphate => ATP + H+ + Carbamate  (cytosol)

3. ethylnitronate:oxygen 2-oxidoreductase (nitrite-forming) (rxn14250), EC 1.13.12.16
   O2 + FMNH2 + Ethylnitronate => H2O + FMN + Acetaldehyde + Nitrite  (cytosol)